# Taurine and hypotaurine metabolism - Flagellimonas sp. HMM57
KEGG pathway flg00430
Organism: Flagellimonas sp. HMM57 (Prokaryotes > Bacteria > Bacteroidota > Flagellimonas)
Derived from the reference map by orthology, which does not show that the pathway is active here.
Class: Metabolism > Metabolism of other amino acids

## Reactions
* Taurine => 5-L-Glutamyl-taurine. (5-L-Glutamyl)-peptide + Taurine <=> Peptide + 5-L-Glutamyl-taurine (R01687, EC 2.3.2.2). Catalysed by gamma-glutamyltranspeptidase / glutathione hydrolase: ggt (LV716_00045), ggt (LV716_15995).
* L-Alanine <=> Pyruvate. L-Alanine + NAD+ + H2O <=> Pyruvate + Ammonia + NADH + H+ (R00396, EC 1.4.1.1). Catalysed by alanine dehydrogenase: ald (LV716_09840), LV716_16960.
